AGORA2 Staphylococcus aureus M1256: genome-scale metabolic model of Staphylococcus aureus M1256 (version 2.01)
AGORA2 reconstructs the metabolism of human-associated microbes: drafts from KBase/ModelSEED refined with the DEMETER pipeline (Heinken et al. 2023, PMID 36658342).

The model has 1393 reactions, 1163 metabolites and 798 genes. Metabolites by compartment: cytosol 988, extracellular space 175.

Subsystems (reactions, genes):
- Exchange/demand reaction: 193, 106
- Transport, extracellular: 187, 145
- Glycerophospholipid metabolism: 160, 22
- Fatty acid synthesis: 119, 8
- Cell wall biosynthesis: 74, 31
- Nucleotide interconversion: 68, 29
- Valine, leucine, and isoleucine metabolism: 34, 26
- Glycolysis/gluconeogenesis: 32, 32
- Ubiquinone and other terpenoid-quinone biosynthesis: 24, 11
- Pyrimidine synthesis: 23, 14
- Citric acid cycle: 22, 23
- Arginine and proline metabolism: 22, 25
- Pyruvate metabolism: 22, 27
- Glycine, serine, alanine, and threonine metabolism: 22, 22
- Folate metabolism: 20, 14
- Methionine and cysteine metabolism: 19, 18
- Pentose phosphate pathway: 19, 17
- Peptide metabolism: 18, 3
- Histidine metabolism: 17, 14
- Aminosugar metabolism: 13, 15
- Vitamin B2 metabolism: 13, 12
- Reactions with no subsystem: 13, 19
- Vitamin B12 metabolism: 11, 3
- CoA synthesis: 11, 10
- Purine synthesis: 11, 11
- Phenylalanine metabolism: 11, 11
- NAD metabolism: 11, 8
- Purine catabolism: 10, 8
- Heme synthesis: 10, 10
- Pyrimidine catabolism: 10, 4
- Galactose metabolism: 9, 8
- Tryptophan metabolism: 9, 14
- Fatty acid oxidation: 9, 8
- Thiamine metabolism: 9, 9
- Alanine and aspartate metabolism: 8, 8
- Lysine metabolism: 7, 7
- Urea cycle: 7, 7
- Glutamate metabolism: 7, 8
- Glutathione metabolism: 6, 4
- Cholesterol metabolism: 6, 5
- Fructose and mannose metabolism: 6, 6
- Terpenoid backbone biosynthesis: 6, 4
- Propanoate metabolism: 5, 6
- Squalene and cholesterol synthesis: 5, 6
- Glyoxylate and dicarboxylate metabolism: 5, 8
- Starch and sucrose metabolism: 5, 4
- Unassigned: 5, 4
- Beta-alanine metabolism: 4, 3
- Drug metabolism: 4, 3
- Butanoate metabolism: 4, 5
- Biotin metabolism: 4, 5
- Pentose and glucuronate interconversions: 3, 3
- Nucleotide salvage pathway: 3, 3
- Tetrahydrobiopterin metabolism: 3, 2
- Naphthalene degradation: 3, 1
- Inositol phosphate metabolism: 3, 1
- Tyrosine metabolism: 3, 4
- ROS detoxification: 3, 8
- Polycyclic aromatic hydrocarbon degradation: 2, 1
- Vitamin B6 metabolism: 2, 3
- Aminobenzoate degradation: 2, 2
- Others: 2, 1
- Methane metabolism: 2, 2
- Oxidative phosphorylation: 2, 5
- tRNA Charging: 2, 2
- Nitrogen metabolism: 2, 1
- Sulfur metabolism: 2, 4
- Benzoate degradation: 1, 1
- Miscellaneous: 1, 0
- Selenoamino acid metabolism: 1, 1
- Biosynthesis of siderophore group nonribosomal peptides: 1, 1
- Lipoate metabolism: 1, 2